blankName (saracardoso/Metabolic_Models): Glutathione metabolism
Organism: Homo sapiens
17 reactions and 33 genes.

- formylglutathione + H+ + NADH <=> hydroxymethylglutathione + NAD+ in the cytosol. MAR03933 (EC 1.1.1.284), encoded by ADH5. PMID 18288723.
- formylglutathione + H2O => formate + GSH + H+ in the cytosol. MAR03937 (EC 3.1.2.12), encoded by ESD. PMID 18288723.
- 2 GSH + H2O2 => GSSG + 2 H2O in the cytosol. MAR04116 (EC 1.11.1.9, 1.11.1.15), encoded by GPX7 or PRDX1 or PRDX6 or PRDX5 or GPX8 or PRDX3 or GPX4 or PRDX2 or GPX2 or GPX6 or GPX3 or GPX5 or GPX1. PMID 12427732, 2229017, 25178, 28781, 4209402, 6882790, 7437054. Closed in the default model.
- GSSG + H+ + NADH => 2 GSH + NAD+ in the cytosol. MAR03868 (EC 1.8.1.7), encoded by GSR. PMID 10781871, 12821209, 237878, 31912, 4380255, 8981046, 9621574.
- GSH + H2O => cys-gly + glutamate in the cytosol. MAR04175 (EC 2.3.2.2, 3.4.11.4), encoded by GGT5 or GGT1 or GGTLC2 or GGT7 or GGT2P or GGT6 or GGTLC3. PMID 1968061, 3511062. Closed in the default model.
- cys-gly + H2O => cysteine + glycine in the cytosol. MAR04328 (EC 3.4.11.1, 3.4.11.2), encoded by LAP3 or NPEPPS or ANPEP. PMID 16189153, 9751082. Closed in the default model.
- ATP + cysteine + glutamate => ADP + gamma-glutamyl-cysteine + H+ + Pi in the cytosol. MAR04324 (EC 6.3.2.2), encoded by GCLC and GCLM. PMID 10218110, 10978506.
- ATP + gamma-glutamyl-cysteine + glycine => ADP + GSH + H+ + Pi in the cytosol. MAR04326 (EC 6.3.2.3), encoded by GSS. PMID 10978506, 11080313, 2888673.
- alanine [cytosol] + GSH [cytosol] => (5-L-glutamyl)-L-amino acid [extracellular] + cys-gly [extracellular]. MAR08769 (EC 2.3.2.2), encoded by GGT5 or GGT1 or GGTLC2 or GGT7 or GGT2P or GGTLC1 or GGT6.
- (5-L-glutamyl)-L-amino acid [extracellular] => 5-oxoproline [cytosol] + alanine [cytosol]. MAR08770 (EC 2.3.2.4), encoded by GGCT or GGACT.
- 5-oxoproline + ATP + 2 H2O => ADP + glutamate + H+ + Pi in the cytosol. MAR03889 (EC 3.5.2.9), encoded by OPLAH. PMID 10078874, 9516961. Closed in the default model.
- cys-gly + H2O => cysteine + glycine in the extracellular. MAR04329 (EC 3.4.11.1, 3.4.11.2), encoded by LAP3 or NPEPPS or ANPEP. PMID 16189153, 9751082. Closed in the default model.
- gamma-glutamyl-cysteine => 5-oxoproline + cysteine in the cytosol. MAR04708 (EC 2.3.2.4), encoded by GGCT or GGACT. PMID 6137189.
- 2 GSH + H2O2 => GSSG + 2 H2O in the extracellular. MAR04120 (EC 1.11.1.9, 1.11.1.15), encoded by GPX7 or PRDX1 or PRDX6 or PRDX5 or GPX8 or PRDX3 or GPX4 or PRDX2 or GPX2 or GPX6 or GPX3 or GPX5 or GPX1. PMID 12427732, 2229017, 25178, 28781, 4209402, 6882790, 7437054.
- GSH + H2O => cys-gly + glutamate in the extracellular. MAR04176 (EC 2.3.2.2, 3.4.11.4), encoded by GGT5 or GGT1 or GGTLC2 or GGT7 or GGT2P or GGT6 or GGTLC3. PMID 1968061, 3511062. Closed in the default model.
- GSSG + H+ + NADH => 2 GSH + NAD+ in the mitochondria. MAR03869 (EC 1.8.1.7), encoded by GSR. PMID 10781871, 12821209, 237878, 31912, 4380255, 8981046, 9621574.
- 2 GSH + H2O2 => GSSG + 2 H2O in the mitochondria. MAR04121 (EC 1.11.1.9, 1.11.1.15), encoded by GPX7 or PRDX1 or PRDX6 or PRDX5 or GPX8 or PRDX3 or GPX4 or PRDX2 or GPX2 or GPX6 or GPX3 or GPX5 or GPX1. PMID 12427732, 2229017, 25178, 28781, 4209402, 6882790, 7437054. Closed in the default model.

Genes: GSR, OPLAH, ADH5, ESD, GPX7, PRDX1, PRDX6, PRDX5, GPX8, PRDX3, GPX4, PRDX2, GPX2, GPX6, GPX3, GPX5, GPX1, GGT5, GGT1, GGTLC2, GGT7, GGT2P, GGT6, GGTLC3, GCLC, GCLM, GSS, LAP3, NPEPPS, ANPEP, GGCT, GGACT, GGTLC1